Organism: Homo sapiens
Category: Metabolic

## Description
A triglyceride (TG, triacylglycerol, TAG, or triacylglyceride) is an ester derived from glycerol and three fatty acids. Triglycerides are the main constituents of body fat in humans and other animals, as well as vegetable fat. They are also present in the blood to enable the bidirectional transference of adipose fat and blood glucose from the liver, and are a major component of human skin oils. (Wikipedia) De novo biosynthesis of triglycerides is also known as the phosphatidic acid pathway, and it is mainly associated with the liver and adipose tissue. All membrane-localized enzymes are coloured dark green in the image. First, dihydroxyacetone phosphate (or glycerone phosphate) from glycolysis is used by the cytosolic enzyme glycerol-3-phosphate dehydrogenase [NAD(+)] to synthesize sn-glycerol 3-phosphate. Second, the mitochondrial outer membrane enzyme glycerol-3-phosphate acyltransferase esterifies an acyl-group to the sn-1 position of sn-glycerol 3-phosphate to form 1-acyl-sn-glycerol 3-phosphate (lysophosphatidic acid or LPA). The next three steps are localized to the endoplasmic reticulum membrane. The enzyme 1-acyl-sn-glycerol-3-phosphate acyltransferase converts LPA into phosphatidic acid (1,2-diacyl-sn-glycerol 3-phosphate) by esterifying an acyl-group to the sn-2 position of the glycerol backbone. Next, magnesium-dependent phosphatidate phosphatase catalyzes the conversion of phosphatidic acid into diacylglycerol. Last, the enzyme diacylglycerol O-acyltransferase synthesizes triacylglycerol from diacylglycerol and a fatty acyl-CoA.

## Steps
1. NADH + Dihydroxyacetone phosphate + Hydrogen Ion => NAD + Glycerol 3-phosphate; catalysed by Glycerol-3-phosphate dehydrogenase [NAD(+)], cytoplasmic (GPD1)
2. Decanoyl-CoA + Glycerol 3-phosphate => Coenzyme A + LPA(10:0/0:0); catalysed by Glycerol-3-phosphate acyltransferase 1, mitochondrial (GPAM)
3. Heneicosanoyl-CoA + LPA(10:0/0:0) => Coenzyme A + PA(10:0/21:0); catalysed by 1-acyl-sn-glycerol-3-phosphate acyltransferase alpha (AGPAT1)
4. Water + PA(10:0/21:0) => DG(10:0/21:0/0:0) + Phosphate; catalysed by Phosphatidate phosphatase LPIN1 (LPIN1)
5. DG(10:0/21:0/0:0) + Isooctadecanoyl-CoA => Coenzyme A + TG(10:0/21:0/i-18:0); catalysed by Diacylglycerol O-acyltransferase 1 (DGAT1)

## Linked pathways
Glycolysis via Dihydroxyacetone phosphate

## Proteins
Glycerol-3-phosphate acyltransferase 1, mitochondrial (GPAM, Q9HCL2); Glycerol-3-phosphate dehydrogenase [NAD(+)], cytoplasmic (GPD1, P21695); 1-acyl-sn-glycerol-3-phosphate acyltransferase alpha (AGPAT1, Q99943); Diacylglycerol O-acyltransferase 1 (DGAT1, O75907); Phosphatidate phosphatase LPIN1 (LPIN1, Q14693)

## Metabolites
Coenzyme A; DG(10:0/21:0/0:0); Decanoyl-CoA; Dihydroxyacetone phosphate; Glycerol 3-phosphate; Heneicosanoyl-CoA; Hydrogen Ion; Isooctadecanoyl-CoA; LPA(10:0/0:0); NAD; NADH; PA(10:0/21:0); Phosphate; TG(10:0/21:0/i-18:0); Water

## References
PMID 18238778, PMID 21873652, PMID 16214399, PMID 8944226, PMID 24549054, PMID 7772607, PMID 14702039, PMID 17974005

Pathway: De Novo Triacylglycerol Biosynthesis TG(10:0/21:0/i-18:0) (SMP0031882, PW032781)